AGORA2 Blautia nov ERR1022275: Valine, leucine, and isoleucine metabolism
Organism: Blautia nov ERR1022275
22 reactions and 18 genes.

reaction | equation | compartment | EC | gene rule | PMID
23DHMPO: (R)-2,3-Dihydroxy-3-methylpentanoate:NADP+ oxidoreductase | (R)-2,3-Dihydroxy-3-methylpentanoate + NADP+ <-> (R)-3-Hydroxy-3-methyl-2-oxopentanoate + H+ + NADPH | cytosol | 1.1.1.86 | ERR1022275.contigs.RAST.CDS.289 | -
2AHBUTI: (S)-2-Aceto-2-hydroxybutanoate isomerase | (S)-2-Aceto-2-hydroxybutanoate <-> (R)-3-Hydroxy-3-methyl-2-oxopentanoate | cytosol | 1.1.1.86, 5.4.99.3 | ERR1022275.contigs.RAST.CDS.289 | -
DHAD1: dihydroxy-acid dehydratase (2,3-dihydroxy-3-methylbutanoate) | (R)-2,3-Dihydroxy-3-methylbutanoate -> 3-methyl-2-oxobutanoate + H2O | cytosol | 4.2.1.9 | ERR1022275.contigs.RAST.CDS.267 or ERR1022275.contigs.RAST.CDS.2265 | -
3MOBS: 3-methyl-2-oxobutanoate synthase | 3-Carboxy-3-hydroxy-4-methylpentanoate + CoA + H+ <-> 3-methyl-2-oxobutanoate + Acetyl-CoA + H2O | cytosol | 2.3.3.13, 4.1.3.12 | ERR1022275.contigs.RAST.CDS.1880 or ERR1022275.contigs.RAST.CDS.283 | -
VALTA: Valine Transaminase | 2-Oxoglutarate + L-valine <-> 3-methyl-2-oxobutanoate + L-glutamate | cytosol | 2.6.1.42, 2.6.1.6 | ERR1022275.contigs.RAST.CDS.2670 | -
ILETA: Isoleucine Transaminase | 2-Oxoglutarate + L-isoleucine <-> 3-methyl-2-oxopentanoate + L-glutamate | cytosol | 2.6.1.42 | ERR1022275.contigs.RAST.CDS.2670 | -
OIVD3: 2-oxoisovalerate dehydrogenase (acylating; 3-methyl-2-oxopentanoate) | 3-methyl-2-oxopentanoate + CoA + NAD+ -> 2-methylbutanoyl-CoA(4-) + CO2 + NADH | cytosol | 1.2.1.25 | - | -
LEUTA: Leucine Transaminase | 2-Oxoglutarate + L-leucine <-> 4-methyl-2-oxopentanoate + L-glutamate | cytosol | 2.6.1.42, 2.6.1.6, 2.6.1.67 | ERR1022275.contigs.RAST.CDS.2670 | -
OIVD1r: 2-oxoisovalerate dehydrogenase (acylating; 4-methyl-2-oxopentaoate) | 4-methyl-2-oxopentanoate + CoA + NAD+ <-> CO2 + Isovaleryl-CoA + NADH | cytosol | 1.2.1.25 | - | -
DHAD2: Dihydroxy-acid dehydratase (2,3-dihydroxy-3-methylpentanoate) | (R)-2,3-Dihydroxy-3-methylpentanoate -> 3-methyl-2-oxopentanoate + H2O | cytosol | 4.2.1.9 | ERR1022275.contigs.RAST.CDS.267 or ERR1022275.contigs.RAST.CDS.2265 | -
IPMDr: 3-isopropylmalate dehydrogenase (EC 1.1.1.85) | 3-Carboxy-2-hydroxy-4-methylpentanoate + NAD+ <-> 3-Carboxy-4-methyl-2-oxopentanoate + H+ + NADH | cytosol | 1.1.1.85 | ERR1022275.contigs.RAST.CDS.265 | -
IPPMIa: 3-isopropylmalate dehydratase | 3-Carboxy-2-hydroxy-4-methylpentanoate <-> 2-Isopropylmaleate + H2O | cytosol | 4.2.1.33 | (ERR1022275.contigs.RAST.CDS.2839 or ERR1022275.contigs.RAST.CDS.2837) or (ERR1022275.contigs.RAST.CDS.2838 or ERR1022275.contigs.RAST.CDS.2836) or ((ERR1022275.contigs.RAST.CDS.2836 or ERR1022275.contigs.RAST.CDS.2838) and (ERR1022275.contigs.RAST.CDS.2837 or ERR1022275.contigs.RAST.CDS.2839)) | -
IPPMIb: 2-isopropylmalate hydratase | 2-Isopropylmaleate + H2O <-> 3-Carboxy-3-hydroxy-4-methylpentanoate | cytosol | 4.2.1.33 | (ERR1022275.contigs.RAST.CDS.2837 or ERR1022275.contigs.RAST.CDS.2839) or (ERR1022275.contigs.RAST.CDS.2836 or ERR1022275.contigs.RAST.CDS.2838) or ((ERR1022275.contigs.RAST.CDS.2838 or ERR1022275.contigs.RAST.CDS.2836) and (ERR1022275.contigs.RAST.CDS.2837 or ERR1022275.contigs.RAST.CDS.2839)) | -
KARA1: ketol-acid reductoisomerase (2,3-dihydroxy-3-methylbutanoate) | (R)-2,3-Dihydroxy-3-methylbutanoate + NADP+ <-> (S)-2-Acetolactate + H+ + NADPH | cytosol | 1.1.1.86 | ERR1022275.contigs.RAST.CDS.289 | -
ACLS_b: 2-Acetolactate pyruvate-lyase (carboxylating) | (S)-2-Acetolactate + Thiamine diphosphate <-> Hydroxy ethyl Thiamin diphosphate + Pyruvate | cytosol | 2.2.1.6 | (ERR1022275.contigs.RAST.CDS.1991 or ERR1022275.contigs.RAST.CDS.1230 or ERR1022275.contigs.RAST.CDS.268) and (ERR1022275.contigs.RAST.CDS.1231 or ERR1022275.contigs.RAST.CDS.290) | -
ACHBPL: (S)-2-Aceto-2-hydroxybutanoate pyruvate-lyase (carboxylating) | 2-Oxobutanoate + Hydroxy ethyl Thiamin diphosphate <-> (S)-2-Aceto-2-hydroxybutanoate + Thiamine diphosphate | cytosol | 2.2.1.6 | (ERR1022275.contigs.RAST.CDS.1230 or ERR1022275.contigs.RAST.CDS.268 or ERR1022275.contigs.RAST.CDS.1991) and (ERR1022275.contigs.RAST.CDS.290 or ERR1022275.contigs.RAST.CDS.1231) | -
ACLS_a: pyruvatethiamin diphosphate acetaldehydetransferase | H+ + Pyruvate + Thiamine diphosphate -> CO2 + Hydroxy ethyl Thiamin diphosphate | cytosol | 2.2.1.6 | (ERR1022275.contigs.RAST.CDS.1991 or ERR1022275.contigs.RAST.CDS.268 or ERR1022275.contigs.RAST.CDS.1230) and (ERR1022275.contigs.RAST.CDS.1231 or ERR1022275.contigs.RAST.CDS.290) | -
ALACI: (S)-2-Acetolactate isomerase | (S)-2-Acetolactate <-> 2-Oxo-3-hydroxyisovalerate | cytosol | 5.4.99.3, 1.1.1.86 | ERR1022275.contigs.RAST.CDS.289 | -
KARA3: ketol-acid reductoisomerase (2,3-dihydroxy-3-methylbutanoate) | (R)-2,3-Dihydroxy-3-methylbutanoate + NADP+ <-> 2-Oxo-3-hydroxyisovalerate + H+ + NADPH | cytosol | 1.1.1.86 | ERR1022275.contigs.RAST.CDS.289 | -
MMSAD1: methylmalonate-semialdehyde dehydrogenase | 2-methyl-3-oxopropanoate + CoA + NAD+ -> CO2 + NADH + Propanoyl-CoA | cytosol | 1.2.1.27 | ERR1022275.contigs.RAST.CDS.3021 | -
MMSAD2: methylmalonate-semialdehyde dehydrogenase (propanol) | CoA + NAD+ + Propanal -> H+ + NADH + Propanoyl-CoA | cytosol | 1.2.1.27 | ERR1022275.contigs.RAST.CDS.3175 | -
MMSAD3: methylmalonate-semialdehyde dehydrogenase (malonic semialdehyde) | CoA + 3-oxopropanoate + NAD+ -> Acetyl-CoA + CO2 + NADH | cytosol | 1.2.1.27 | ERR1022275.contigs.RAST.CDS.3021 | -

Genes: ERR1022275.contigs.RAST.CDS.289, ERR1022275.contigs.RAST.CDS.1880, ERR1022275.contigs.RAST.CDS.283, ERR1022275.contigs.RAST.CDS.1230, ERR1022275.contigs.RAST.CDS.268, ERR1022275.contigs.RAST.CDS.1991, ERR1022275.contigs.RAST.CDS.290, ERR1022275.contigs.RAST.CDS.1231, ERR1022275.contigs.RAST.CDS.267, ERR1022275.contigs.RAST.CDS.2265, ERR1022275.contigs.RAST.CDS.2670, ERR1022275.contigs.RAST.CDS.265, ERR1022275.contigs.RAST.CDS.2839, ERR1022275.contigs.RAST.CDS.2837, ERR1022275.contigs.RAST.CDS.2838, ERR1022275.contigs.RAST.CDS.2836, ERR1022275.contigs.RAST.CDS.3021, ERR1022275.contigs.RAST.CDS.3175